# Bacterial secretion system - Chlamydia trachomatis RC-J/971
KEGG pathway cttj03070
Organism: Chlamydia trachomatis RC-J/971 (Prokaryotes > Bacteria > Chlamydiota > Chlamydia)
Projected from a reference pathway through KEGG orthologs, so not all of it need apply to this organism.
Class: Environmental Information Processing > Membrane transport

Genes:
- CTRC971_03570: Type III secretion structural protein (outer membrane ring) [K03219]
- CTRC971_00470: low calcium response E [K04058]
- CTRC971_02950: type III secretion system protein, membrane component [K03222]
- CTRC971_02970: type III secretion system protein [K03226]
- CTRC971_02975: type III secretion system, membrane protein [K03227]
- CTRC971_02980: type III secretion system, membrane protein [K03228]
- CTRC971_00480: type III secretion system protein [K03229]
- CTRC971_00475: low calcium response protein D (predicted to be part of the TTSS apparatus) [K03230]
- CTRC971_03545: type III secretion system ATPase [K03224; EC 7.4.2.8]
- CTRC971_02965: type III secretion system protein [K03223]
- CTRC971_03020: general secretion pathway protein D [K02453]
- CTRC971_03010: general secretion pathway protein F [K02455]
- CTRC971_03015: general secretion pathway protein E [K02454; EC 7.4.2.8]
- CTRC971_02345: bifunctional preprotein translocase subunit SecD/SecF [K12257]
- secE (CTRC971_01640): preprotein translocase subunit SecE [K03073]
- secG (CTRC971_01820): preprotein translocase subunit SecG [K03075]
- secY (CTRC971_02695): preprotein translocase subunit SecY [K03076]
- yajC (CTRC971_03930): preprotein translocase subunit YajC [K03210]
- CTRC971_01290: putative inner membrane protein translocase component YidC [K03217]
- secA (CTRC971_03710): preprotein translocase subunit SecA [K03070; EC 7.4.2.8]
- CTRC971_04380: signal recognition particle-docking protein FtsY [K03110]
- CTRC971_00140: signal recognition particle protein [K03106; EC 3.6.5.4]
